Arabidopsis_CoreModel (ankueken/SCC): sucrose synthesis, sucrose degradation, gluconeogenesis
Organism: Arabidopsis thaliana
4 reactions and 3 genes.

1. G6P isomerase_k1, EC 5.3.1.9
   Fructose 6-phosphate [cytosol] + Enzyme_GPR_37 => Enzyme_GPR_37_complex
   Genes: 2*(PGI1 or AT5G42740)

2. G6P isomerase_k1, EC 5.3.1.9
   Enzyme_GPR_37_complex => Fructose 6-phosphate [cytosol] + Enzyme_GPR_37
   Genes: 2*(PGI1 or AT5G42740)

3. G6P isomerase_k2, EC 5.3.1.9
   Glucose 6-phosphate [cytosol] + Enzyme_GPR_37 => Enzyme_GPR_37_complex
   Genes: 2*(PGI1 or AT5G42740)

4. G6P isomerase_k2, EC 5.3.1.9
   Enzyme_GPR_37_complex => Glucose 6-phosphate [cytosol] + Enzyme_GPR_37
   Genes: 2*(PGI1 or AT5G42740)

Genes: 2*, PGI1, AT5G42740